AGORA2 Enterococcus faecium VAN 476: Lysine metabolism
Organism: Enterococcus faecium VAN 476
7 reactions and 6 genes.

1. 4-hydroxy-tetrahydrodipicolinate synthase (4HTHDS)
   L-Aspartate 4-semialdehyde + Pyruvate ⇌ 4-hydroxy-tetrahydrodipicolinate + H2O + H+  (cytosol)
   Genes: 1169278.3.599.peg

2. 4-hydroxy-tetrahydrodipicolinate reductase (4HTHDR)
   4-hydroxy-tetrahydrodipicolinate + H+ + NADH ⇌ H2O + NAD+ + 2,3,4,5-Tetrahydrodipicolinate  (cytosol)
   Genes: 1169278.3.600.peg

3. L,L-diaminopimelate aminotransferase (irreversible) (26DAPLLATi)
   L-glutamate + H2O + H+ + 2,3,4,5-Tetrahydrodipicolinate → LL-2,6-Diaminoheptanedioate + 2-Oxoglutarate  (cytosol)
   Genes: 1169278.3.601.peg

4. diaminopimelate epimerase (DAPE), EC 5.1.1.7
   LL-2,6-Diaminoheptanedioate ⇌ meso-2,6-Diaminoheptanedioate  (cytosol)
   Genes: WOY_RS06340

5. Acetyl-L,L-diaminopimelate aminotransferase (ACEDIPIT), EC 2.6.1.-
   2-Oxoglutarate + N6-Acetyl-LL-2,6-diaminoheptanedioate ⇌ N Acetyl L 2 amino 6 oxopimelate + L-glutamate  (cytosol)
   Genes: 1169278.3.604.peg

6. N-acetyl-L,L-diaminopimelate deacetylase irreversible (DAPDAi)
   H2O + N6-Acetyl-LL-2,6-diaminoheptanedioate → LL-2,6-Diaminoheptanedioate + Acetate  (cytosol)
   Genes: 1169278.3.598_17.peg

7. lysine decarboxylase (LYSDC), EC 4.1.1.18
   H+ + L-lysine → 1,5-Diaminopentane + CO2  (cytosol)

Genes: 1169278.3.601.peg, 1169278.3.600.peg, 1169278.3.599.peg, 1169278.3.604.peg, 1169278.3.598_17.peg, WOY_RS06340